A KEGG organism pathway
Organism: Neisseria bacilliformis (Prokaryotes > Bacteria > Betaproteobacteria > Neisseria) (part 3 of 5)
The steps and any description are KEGG's general ones. This genome's genes are matched to them by orthology.

## Reaction sequence 34
2. [Lipoyl-carrier protein E2]-N6-octanoyl-L-lysine <=> Enzyme N6-(dihydrolipoyl)lysine. [Lipoyl-carrier protein E2]-N6-octanoyl-L-lysine + [Fe-S] cluster scaffold protein carrying a [4Fe-4S]2+ cluster + 2 S-Adenosyl-L-methionine + 2 Reduced [2Fe-2S] ferredoxin + 8 H+ <=> Enzyme N6-(dihydrolipoyl)lysine + [Fe-S] cluster scaffold protein + 2 Hydrogen sulfide + 4 Fe2+ + 2 L-Methionine + 2 5'-Deoxyadenosine + 2 Oxidized [2Fe-2S] ferredoxin (R12423, EC 2.8.1.8). Catalysed by lipoyl synthase: lipA (H3L91_07025).
3. From the substrate of step 1: Octanoyl-[acp] <=> [Glycine cleavage system H]-N6-octanoyl-L-lysine. Octanoyl-[acp] + Glycine cleavage system H <=> [Glycine cleavage system H]-N6-octanoyl-L-lysine + Acyl-carrier protein (R12428, EC 2.3.1.181). Catalysed by lipoyl(octanoyl) transferase: lipB.
4. [Glycine cleavage system H]-N6-octanoyl-L-lysine <=> Dihydrolipoylprotein. [Glycine cleavage system H]-N6-octanoyl-L-lysine + [Fe-S] cluster scaffold protein carrying a [4Fe-4S]2+ cluster + 2 S-Adenosyl-L-methionine + 2 Reduced [2Fe-2S] ferredoxin + 8 H+ <=> Dihydrolipoylprotein + [Fe-S] cluster scaffold protein + 2 Hydrogen sulfide + 4 Fe2+ + 2 L-Methionine + 2 5'-Deoxyadenosine + 2 Oxidized [2Fe-2S] ferredoxin (R12424, EC 2.8.1.8). Catalysed by lipoyl synthase: lipA.

## Reaction sequence 35
1. 1,6-Anhydro-N-acetyl-beta-muramate <=> N-Acetylmuramic acid 6-phosphate. ATP + 1,6-Anhydro-N-acetyl-beta-muramate + H2O <=> ADP + N-Acetylmuramic acid 6-phosphate (R12755, EC 2.7.1.170). Catalysed by anhydro-N-acetylmuramic acid kinase: H3L91_03040.
2. N-Acetylmuramic acid 6-phosphate <=> N-Acetylmuramate. N-Acetylmuramic acid 6-phosphate + H2O <=> N-Acetylmuramate + Orthophosphate (R11785, EC 3.1.3.105). Catalysed by N-acetyl-D-muramate 6-phosphate phosphatase: H3L91_05420.
3. N-Acetylmuramate <=> N-Acetylmuramic acid alpha-1-phosphate. N-Acetylmuramate + ATP <=> N-Acetylmuramic acid alpha-1-phosphate + ADP (R11024, EC 2.7.1.221). Catalysed by N-acetylmuramate 1-kinase: H3L91_04640.
4. N-Acetylmuramic acid alpha-1-phosphate <=> UDP-N-acetylmuramate. N-Acetylmuramic acid alpha-1-phosphate + UTP <=> UDP-N-acetylmuramate + Diphosphate (R11025, EC 2.7.7.99). Catalysed by N-acetyl-alpha-D-muramate 1-phosphate uridylyltransferase: H3L91_00595.

## Reaction sequence 36
1. L-Glutamate <=> L-Glutamyl 5-phosphate. ATP + L-Glutamate <=> ADP + L-Glutamyl 5-phosphate (R00239, EC 2.7.2.11). Catalysed by glutamate 5-kinase: H3L91_08455.
2. L-Glutamyl 5-phosphate <=> L-Glutamate 5-semialdehyde. L-Glutamate 5-semialdehyde + Orthophosphate + NADP+ <=> L-Glutamyl 5-phosphate + NADPH + H+ (R03313, EC 1.2.1.41). Catalysed by glutamate-5-semialdehyde dehydrogenase: H3L91_08450.
3. L-Glutamate 5-semialdehyde <=> (S)-1-Pyrroline-5-carboxylate. L-Glutamate 5-semialdehyde <=> (S)-1-Pyrroline-5-carboxylate + H2O (R03314). Non-enzymatic.
4. (S)-1-Pyrroline-5-carboxylate <=> L-Proline. L-Proline + NADP+ <=> (S)-1-Pyrroline-5-carboxylate + NADPH + H+ (R01251, EC 1.5.1.2). Catalysed by pyrroline-5-carboxylate reductase: H3L91_01400.

## Reaction sequence 37
1. Phosphatidate <=> CDP-diacylglycerol. CTP + Phosphatidate <=> Diphosphate + CDP-diacylglycerol (R01799, EC 2.7.7.41). Catalysed by phosphatidate cytidylyltransferase: H3L91_03830, H3L91_07155.
2. CDP-diacylglycerol <=> Phosphatidylserine. CDP-diacylglycerol + L-Serine <=> CMP + Phosphatidylserine (R01800, EC 2.7.8.8). Catalysed by CDP-diacylglycerol---serine O-phosphatidyltransferase: pssA (H3L91_07280).
3. Phosphatidylserine <=> Phosphatidylethanolamine. Phosphatidylserine <=> Phosphatidylethanolamine + CO2 (R02055, EC 4.1.1.65). Catalysed by phosphatidylserine decarboxylase: psd (H3L91_00095).

## Reaction sequence 38
1. Carbamoyl phosphate + L-Ornithine <=> L-Citrulline. Carbamoyl phosphate + L-Ornithine <=> Orthophosphate + L-Citrulline (R01398, EC 2.1.3.3). Catalysed by ornithine carbamoyltransferase: argF (H3L91_08035).
2. L-Citrulline + L-Aspartate <=> N-(L-Arginino)succinate. ATP + L-Citrulline + L-Aspartate <=> AMP + Diphosphate + N-(L-Arginino)succinate (R01954, EC 6.3.4.5). Catalysed by argininosuccinate synthase: argG (H3L91_02500).
3. N-(L-Arginino)succinate <=> L-Arginine + Fumarate. N-(L-Arginino)succinate <=> Fumarate + L-Arginine (R01086, EC 4.3.2.1). Catalysed by argininosuccinate lyase: argH (H3L91_05100).

## Reaction sequence 39
1. L-Serine <=> O-Acetyl-L-serine. L-Serine + Acetyl-CoA <=> O-Acetyl-L-serine + CoA (R00586, EC 2.3.1.30). Catalysed by serine O-acetyltransferase: cysE (H3L91_10810).
2. O-Acetyl-L-serine + Hydrogen sulfide <=> L-Cysteine. O-Acetyl-L-serine + Hydrogen sulfide <=> L-Cysteine + Acetate (R00897, EC 2.5.1.47). Catalysed by cysteine synthase: cysK (H3L91_11535).

## Reaction sequence 40
1. L-Glutamate <=> gamma-L-Glutamyl-L-cysteine. ATP + L-Glutamate + L-Cysteine <=> ADP + Orthophosphate + gamma-L-Glutamyl-L-cysteine (R00894, EC 6.3.2.2). Catalysed by glutamate---cysteine ligase: gshA (H3L91_05160).
2. gamma-L-Glutamyl-L-cysteine <=> Glutathione. ATP + gamma-L-Glutamyl-L-cysteine + Glycine <=> ADP + Orthophosphate + Glutathione (R00497, EC 6.3.2.3). Catalysed by glutathione synthase: gshB (H3L91_03855).

## Reaction sequence 41
1. Acetyl-CoA <=> Acetyl phosphate. Acetyl-CoA + Orthophosphate <=> CoA + Acetyl phosphate (R00230, EC 2.3.1.8). Catalysed by phosphate acetyltransferase: pta (H3L91_09960).
2. Acetyl phosphate <=> Acetate. ATP + Acetate <=> ADP + Acetyl phosphate (R00315, EC 2.7.2.1). Catalysed by acetate kinase: H3L91_11820.

## Reaction sequence 42
1. L-Proline <=> (S)-1-Pyrroline-5-carboxylate. L-Proline + Quinone <=> (S)-1-Pyrroline-5-carboxylate + Hydroquinone (R01253, EC 1.5.5.2). Catalysed by RHH-type transcriptional regulator, proline utilization regulon repressor / proline dehydrogenase / delta 1-pyrroline-5-carboxylate dehydrogenase: putA (H3L91_07095).
2. (S)-1-Pyrroline-5-carboxylate <=> L-Glutamate 5-semialdehyde. L-Glutamate 5-semialdehyde <=> (S)-1-Pyrroline-5-carboxylate + H2O (R03314). Non-enzymatic.
3. L-Glutamate 5-semialdehyde <=> L-Glutamate. L-Glutamate 5-semialdehyde + NADP+ + H2O <=> L-Glutamate + NADPH + H+ (R13148, EC 1.2.1.88). Catalysed by RHH-type transcriptional regulator, proline utilization regulon repressor / proline dehydrogenase / delta 1-pyrroline-5-carboxylate dehydrogenase: putA.

## Reaction sequence 43 (genes listed for only part of it)
1. CO2 + D-Ribulose 1,5-bisphosphate <=> 3-Phospho-D-glycerate. Reaction R00024. No gene is listed for this step.
2. 3-Phospho-D-glycerate <=> 3-Phospho-D-glyceroyl phosphate. ATP + 3-Phospho-D-glycerate <=> ADP + 3-Phospho-D-glyceroyl phosphate (R01512, EC 2.7.2.3). Catalysed by phosphoglycerate kinase: H3L91_09550.
3. 3-Phospho-D-glyceroyl phosphate <=> D-Glyceraldehyde 3-phosphate. D-Glyceraldehyde 3-phosphate + Orthophosphate + NAD+ <=> 3-Phospho-D-glyceroyl phosphate + NADH + H+ (R01061, EC 1.2.1.12). Catalysed by glyceraldehyde 3-phosphate dehydrogenase (phosphorylating): gap (H3L91_01150).
4. D-Glyceraldehyde 3-phosphate <=> Glycerone phosphate (R01015, EC 5.3.1.1). Catalysed by triosephosphate isomerase (TIM): H3L91_06400.
5. D-Glyceraldehyde 3-phosphate + Glycerone phosphate <=> D-Fructose 1,6-bisphosphate. D-Fructose 1,6-bisphosphate <=> Glycerone phosphate + D-Glyceraldehyde 3-phosphate (R01068, EC 4.1.2.13). Catalysed by fructose-bisphosphate aldolase, class II: H3L91_01840.
6. D-Fructose 1,6-bisphosphate <=> D-Fructose 6-phosphate. D-Fructose 1,6-bisphosphate + H2O <=> D-Fructose 6-phosphate + Orthophosphate (R00762, EC 3.1.3.11). Catalysed by fructose-1,6-bisphosphatase I: H3L91_08615.
7. D-Fructose 6-phosphate + D-Glyceraldehyde 3-phosphate <=> D-Erythrose 4-phosphate + D-Xylulose 5-phosphate. Reaction R01067 (tkt), as in step 8 of reaction sequence 3.
8. D-Erythrose 4-phosphate + Glycerone phosphate <=> Sedoheptulose 1,7-bisphosphate. Sedoheptulose 1,7-bisphosphate <=> Glycerone phosphate + D-Erythrose 4-phosphate (R01829, EC 4.1.2.13). Catalysed by fructose-bisphosphate aldolase, class II: H3L91_01840.
9. From the product of step 7: D-Erythrose 4-phosphate + D-Fructose 6-phosphate <=> Sedoheptulose 7-phosphate + D-Glyceraldehyde 3-phosphate. Reaction R08575 (tal), as in step 7 of reaction sequence 3.
10. From the product of step 8: Sedoheptulose 1,7-bisphosphate <=> Sedoheptulose 7-phosphate. Reaction R01845. No gene is listed for this step.
11. Sedoheptulose 7-phosphate + D-Glyceraldehyde 3-phosphate <=> D-Ribose 5-phosphate + D-Xylulose 5-phosphate. Reaction R01641 (tkt), as in step 6 of reaction sequence 3.
12. D-Ribose 5-phosphate <=> D-Ribulose 5-phosphate. Reaction R01056 (rpiA), as in step 5 of reaction sequence 3.
13. From the product of step 11: D-Xylulose 5-phosphate <=> D-Ribulose 5-phosphate. Reaction R01529 (rpe), as in step 4 of reaction sequence 3.
14. D-Ribulose 5-phosphate <=> D-Ribulose 1,5-bisphosphate. Reaction R01523. No gene is listed for this step.

## Reaction sequence 44 (genes listed for only part of it)
1. UDP-N-acetyl-alpha-D-glucosamine <=> UDP-3-O-(3-hydroxytetradecanoyl)-N-acetylglucosamine. (3R)-3-Hydroxytetradecanoyl-[acyl-carrier protein] + UDP-N-acetyl-alpha-D-glucosamine <=> Acyl-carrier protein + UDP-3-O-(3-hydroxytetradecanoyl)-N-acetylglucosamine (R04567, EC 2.3.1.129). Catalysed by UDP-N-acetylglucosamine acyltransferase: lpxA (H3L91_03790).
2. UDP-3-O-(3-hydroxytetradecanoyl)-N-acetylglucosamine <=> UDP-3-O-(3-hydroxytetradecanoyl)-D-glucosamine. UDP-3-O-(3-hydroxytetradecanoyl)-N-acetylglucosamine + H2O <=> UDP-3-O-(3-hydroxytetradecanoyl)-D-glucosamine + Acetate (R04587, EC 3.5.1.108). Catalysed by UDP-3-O-[3-hydroxymyristoyl] N-acetylglucosamine deacetylase: H3L91_00940.
3. UDP-3-O-(3-hydroxytetradecanoyl)-D-glucosamine <=> UDP-2,3-bis(3-hydroxytetradecanoyl)glucosamine. UDP-3-O-(3-hydroxytetradecanoyl)-D-glucosamine + (3R)-3-Hydroxytetradecanoyl-[acyl-carrier protein] <=> UDP-2,3-bis(3-hydroxytetradecanoyl)glucosamine + Acyl-carrier protein (R04550, EC 2.3.1.191). Catalysed by UDP-3-O-[3-hydroxymyristoyl] glucosamine N-acyltransferase: lpxD (H3L91_03800).
4. UDP-2,3-bis(3-hydroxytetradecanoyl)glucosamine <=> Lipid X. UDP-2,3-bis(3-hydroxytetradecanoyl)glucosamine + H2O <=> UMP + Lipid X (R04549, EC 3.6.1.54). Catalysed by UDP-2,3-diacylglucosamine hydrolase: H3L91_10420.
5. UDP-2,3-bis(3-hydroxytetradecanoyl)glucosamine + Lipid X <=> Lipid A disaccharide. UDP-2,3-bis(3-hydroxytetradecanoyl)glucosamine + Lipid X <=> UDP + Lipid A disaccharide (R04606, EC 2.4.1.182). Catalysed by lipid-A-disaccharide synthase: lpxB (H3L91_10445).
6. Lipid A disaccharide <=> 2,3,2'3'-Tetrakis(3-hydroxytetradecanoyl)-D-glucosaminyl-1,6-beta-D-glucosamine 1,4'-bisphosphate. ATP + Lipid A disaccharide <=> ADP + 2,3,2'3'-Tetrakis(3-hydroxytetradecanoyl)-D-glucosaminyl-1,6-beta-D-glucosamine 1,4'-bisphosphate (R04657, EC 2.7.1.130). Catalysed by tetraacyldisaccharide 4'-kinase: H3L91_07490.
7. 2,3,2'3'-Tetrakis(3-hydroxytetradecanoyl)-D-glucosaminyl-1,6-beta-D-glucosamine 1,4'-bisphosphate <=> 3-Deoxy-D-manno-octulosonyl-lipid IV(A). 2,3,2'3'-Tetrakis(3-hydroxytetradecanoyl)-D-glucosaminyl-1,6-beta-D-glucosamine 1,4'-bisphosphate + CMP-3-deoxy-D-manno-octulosonate <=> 3-Deoxy-D-manno-octulosonyl-lipid IV(A) + CMP (R04658, EC 2.4.99.12). Catalysed by 3-deoxy-D-manno-octulosonic-acid transferase: waaA (H3L91_09265).
8. 3-Deoxy-D-manno-octulosonyl-lipid IV(A) <=> KDO2-lipid IVA. 3-Deoxy-D-manno-octulosonyl-lipid IV(A) + CMP-3-deoxy-D-manno-octulosonate <=> KDO2-lipid IVA + CMP (R05074, EC 2.4.99.13). Catalysed by 3-deoxy-D-manno-octulosonic-acid transferase: waaA.
9. KDO2-lipid IVA <=> Lauroyl-KDO2-lipid IV(A). Dodecanoyl-[acyl-carrier protein] + KDO2-lipid IVA <=> Lauroyl-KDO2-lipid IV(A) + Acyl-carrier protein (R05146, EC 2.3.1.241). Catalysed by Kdo2-lipid IVA lauroyltransferase/acyltransferase: H3L91_06395, H3L91_09175.
10. Lauroyl-KDO2-lipid IV(A) <=> KDO2-lipid A. Reaction R05075. No gene is listed for this step.

## Reaction sequence 45 (genes listed for only part of it)
1. GTP <=> 2,5-Diamino-6-(5-phospho-D-ribosylamino)pyrimidin-4(3H)-one. GTP + 4 H2O <=> Formate + 2,5-Diamino-6-(5-phospho-D-ribosylamino)pyrimidin-4(3H)-one + 2 Orthophosphate (R00425, EC 3.5.4.25). Catalysed by GTP cyclohydrolase II: ribA (H3L91_04545); 3,4-dihydroxy 2-butanone 4-phosphate synthase / GTP cyclohydrolase II: ribB (H3L91_06505).
2. 2,5-Diamino-6-(5-phospho-D-ribosylamino)pyrimidin-4(3H)-one <=> 5-Amino-6-(5'-phosphoribosylamino)uracil. 2,5-Diamino-6-(5-phospho-D-ribosylamino)pyrimidin-4(3H)-one + H2O <=> 5-Amino-6-(5'-phosphoribosylamino)uracil + Ammonia (R03459, EC 3.5.4.26). Catalysed by diaminohydroxyphosphoribosylaminopyrimidine deaminase / 5-amino-6-(5-phosphoribosylamino)uracil reductase: ribD (H3L91_01475).
3. 5-Amino-6-(5'-phosphoribosylamino)uracil <=> 5-Amino-6-(5'-phospho-D-ribitylamino)uracil. 5-Amino-6-(5'-phospho-D-ribitylamino)uracil + NADP+ <=> 5-Amino-6-(5'-phosphoribosylamino)uracil + NADPH + H+ (R03458, EC 1.1.1.193). Catalysed by diaminohydroxyphosphoribosylaminopyrimidine deaminase / 5-amino-6-(5-phosphoribosylamino)uracil reductase: ribD.
4. 5-Amino-6-(5'-phospho-D-ribitylamino)uracil <=> 5-Amino-6-(1-D-ribitylamino)uracil. Reaction R07280. No gene is listed for this step.
5. New starting compound: D-Ribulose 5-phosphate <=> L-3,4-Dihydroxybutan-2-one 4-phosphate. D-Ribulose 5-phosphate <=> L-3,4-Dihydroxybutan-2-one 4-phosphate + Formate (R07281, EC 4.1.99.12). Catalysed by 3,4-dihydroxy 2-butanone 4-phosphate synthase / GTP cyclohydrolase II: ribB.
6. 5-Amino-6-(1-D-ribitylamino)uracil + L-3,4-Dihydroxybutan-2-one 4-phosphate <=> 6,7-Dimethyl-8-(D-ribityl)lumazine. 5-Amino-6-(1-D-ribitylamino)uracil + L-3,4-Dihydroxybutan-2-one 4-phosphate <=> 6,7-Dimethyl-8-(D-ribityl)lumazine + 2 H2O + Orthophosphate (R04457, EC 2.5.1.78). Catalysed by 6,7-dimethyl-8-ribityllumazine synthase: H3L91_06185.
7. 6,7-Dimethyl-8-(D-ribityl)lumazine <=> Riboflavin. 2 6,7-Dimethyl-8-(D-ribityl)lumazine <=> Riboflavin + 5-Amino-6-(1-D-ribitylamino)uracil (R00066, EC 2.5.1.9). Catalysed by riboflavin synthase: H3L91_05190.
8. Riboflavin <=> FMN. ATP + Riboflavin <=> ADP + FMN (R00549, EC 2.7.1.26). Catalysed by riboflavin kinase / FMN adenylyltransferase: H3L91_01240.
9. FMN <=> FAD. ATP + FMN <=> Diphosphate + FAD (R00161, EC 2.7.7.2). Catalysed by riboflavin kinase / FMN adenylyltransferase: H3L91_01240.

## Reaction sequence 46 (genes listed for only part of it)
1. D-Glyceraldehyde 3-phosphate + Pyruvate <=> 1-Deoxy-D-xylulose 5-phosphate. Pyruvate + D-Glyceraldehyde 3-phosphate <=> 1-Deoxy-D-xylulose 5-phosphate + CO2 (R05636, EC 2.2.1.7). Catalysed by 1-deoxy-D-xylulose-5-phosphate synthase: dxs (H3L91_02120).
2. 1-Deoxy-D-xylulose 5-phosphate <=> 2-C-Methyl-D-erythritol 4-phosphate. 2-C-Methyl-D-erythritol 4-phosphate + NADP+ <=> 1-Deoxy-D-xylulose 5-phosphate + NADPH + H+ (R05688, EC 1.1.1.267). Catalysed by 1-deoxy-D-xylulose-5-phosphate reductoisomerase: H3L91_03820.
3. 2-C-Methyl-D-erythritol 4-phosphate <=> 4-(Cytidine 5'-diphospho)-2-C-methyl-D-erythritol. 2-C-Methyl-D-erythritol 4-phosphate + CTP <=> 4-(Cytidine 5'-diphospho)-2-C-methyl-D-erythritol + Diphosphate (R05633, EC 2.7.7.60). Catalysed by 2-C-methyl-D-erythritol 4-phosphate cytidylyltransferase: H3L91_11740.
4. 4-(Cytidine 5'-diphospho)-2-C-methyl-D-erythritol <=> 2-Phospho-4-(cytidine 5'-diphospho)-2-C-methyl-D-erythritol. 4-(Cytidine 5'-diphospho)-2-C-methyl-D-erythritol + ATP <=> 2-Phospho-4-(cytidine 5'-diphospho)-2-C-methyl-D-erythritol + ADP (R05634, EC 2.7.1.148). Catalysed by 4-diphosphocytidyl-2-C-methyl-D-erythritol kinase: ispE (H3L91_04830).
5. 2-Phospho-4-(cytidine 5'-diphospho)-2-C-methyl-D-erythritol <=> 2-C-Methyl-D-erythritol 2,4-cyclodiphosphate. 2-Phospho-4-(cytidine 5'-diphospho)-2-C-methyl-D-erythritol <=> 2-C-Methyl-D-erythritol 2,4-cyclodiphosphate + CMP (R05637, EC 4.6.1.12). Catalysed by 2-C-methyl-D-erythritol 2,4-cyclodiphosphate synthase: H3L91_08970.
6. 2-C-Methyl-D-erythritol 2,4-cyclodiphosphate <=> 1-Hydroxy-2-methyl-2-butenyl 4-diphosphate. 2-C-Methyl-D-erythritol 2,4-cyclodiphosphate + 2 Reduced ferredoxin <=> 1-Hydroxy-2-methyl-2-butenyl 4-diphosphate + H2O + 2 Oxidized ferredoxin (R08689, EC 1.17.7.1). Catalysed by (E)-4-hydroxy-3-methylbut-2-enyl-diphosphate synthase: ispG (H3L91_09080). Alternatively: 1-Hydroxy-2-methyl-2-butenyl 4-diphosphate + H2O + Oxidized flavodoxin <=> 2-C-Methyl-D-erythritol 2,4-cyclodiphosphate + Reduced flavodoxin (R10859, EC 1.17.7.3). Catalysed by (E)-4-hydroxy-3-methylbut-2-enyl-diphosphate synthase: ispG.
7. 1-Hydroxy-2-methyl-2-butenyl 4-diphosphate <=> Isopentenyl diphosphate. 1-Hydroxy-2-methyl-2-butenyl 4-diphosphate + 2 Reduced ferredoxin + 2 H+ <=> Isopentenyl diphosphate + 2 Oxidized ferredoxin + H2O (R05884, EC 1.17.7.4). Catalysed by 4-hydroxy-3-methylbut-2-en-1-yl diphosphate reductase: ispH (H3L91_00675).
8. Isopentenyl diphosphate <=> Dimethylallyl diphosphate. Reaction R01123. No gene is listed for this step.

## Reaction sequence 47 (genes listed for only part of it)
1. Oxaloacetate <=> Phosphoenolpyruvate. Reaction R00431 or R00726 or R00341. No gene is listed for this step.
2. Phosphoenolpyruvate <=> 2-Phospho-D-glycerate. 2-Phospho-D-glycerate <=> Phosphoenolpyruvate + H2O (R00658, EC 4.2.1.11). Catalysed by enolase 1/2/3: eno (H3L91_06135).
3. 2-Phospho-D-glycerate <=> 3-Phospho-D-glycerate (R01518, EC 5.4.2.11). Catalysed by 2,3-bisphosphoglycerate-dependent phosphoglycerate mutase: H3L91_10010.
4. 3-Phospho-D-glycerate <=> 3-Phospho-D-glyceroyl phosphate. Reaction R01512 (H3L91_09550), as in step 2 of reaction sequence 43.
5. 3-Phospho-D-glyceroyl phosphate <=> D-Glyceraldehyde 3-phosphate. Reaction R01061 (gap), as in step 3 of reaction sequence 43.
6. D-Glyceraldehyde 3-phosphate <=> Glycerone phosphate. Reaction R01015 (H3L91_06400), as in step 4 of reaction sequence 43.
7. Glycerone phosphate + D-Glyceraldehyde 3-phosphate <=> D-Fructose 1,6-bisphosphate. Reaction R01068 (H3L91_01840), as in step 5 of reaction sequence 43.
8. D-Fructose 1,6-bisphosphate <=> D-Fructose 6-phosphate. Reaction R00762 (H3L91_08615), as in step 6 of reaction sequence 43.

## Reaction sequence 48 (genes listed for only part of it)
1. L-Aspartate <=> 4-Phospho-L-aspartate. Reaction R00480 (H3L91_05815), as in step 1 of reaction sequence 9.
2. 4-Phospho-L-aspartate <=> L-Aspartate 4-semialdehyde. Reaction R02291 (asd), as in step 2 of reaction sequence 9.
3. L-Aspartate 4-semialdehyde <=> L-Homoserine. Reaction R01773 (H3L91_04440), as in step 3 of reaction sequence 20. Alternatively: Reaction R01775 (H3L91_04440), as in step 3 of reaction sequence 20.
4. L-Homoserine <=> O-Succinyl-L-homoserine. Succinyl-CoA + L-Homoserine <=> CoA + O-Succinyl-L-homoserine (R01777, EC 2.3.1.46). Catalysed by homoserine O-acetyltransferase/O-succinyltransferase: H3L91_09520.
5. O-Succinyl-L-homoserine <=> L-Cystathionine. Reaction R03260. No gene is listed for this step.
6. From the product of step 3: L-Homoserine <=> O-Phospho-L-homoserine. Reaction R01771 (thrB), as in step 4 of reaction sequence 20.
7. O-Phospho-L-homoserine <=> L-Cystathionine. Reaction R13363. No gene is listed for this step.
8. L-Cystathionine <=> L-Homocysteine. Reaction R01286. No gene is listed for this step.
9. L-Homocysteine <=> L-Methionine. 5-Methyltetrahydropteroyltri-L-glutamate + L-Homocysteine <=> Tetrahydropteroyltri-L-glutamate + L-Methionine (R04405, EC 2.1.1.14). Catalysed by 5-methyltetrahydropteroyltriglutamate--homocysteine methyltransferase: metE (H3L91_01080).

## Reaction sequence 49 (genes listed for only part of it)
1. D-Erythrose 4-phosphate <=> 4-Phospho-D-erythronate. Reaction R01825. No gene is listed for this step.
2. 4-Phospho-D-erythronate <=> 2-Oxo-3-hydroxy-4-phosphobutanoate. Reaction R04210. No gene is listed for this step.
3. 2-Oxo-3-hydroxy-4-phosphobutanoate <=> O-Phospho-4-hydroxy-L-threonine. O-Phospho-4-hydroxy-L-threonine + 2-Oxoglutarate <=> 2-Oxo-3-hydroxy-4-phosphobutanoate + L-Glutamate (R05085, EC 2.6.1.52). Catalysed by phosphoserine aminotransferase: serC (H3L91_09130).
4. O-Phospho-4-hydroxy-L-threonine <=> 2-Amino-3-oxo-4-phosphonooxybutyrate. O-Phospho-4-hydroxy-L-threonine + NAD+ <=> 2-Amino-3-oxo-4-phosphonooxybutyrate + NADH + H+ (R05681, EC 1.1.1.262). Catalysed by 4-hydroxythreonine-4-phosphate dehydrogenase: pdxA (H3L91_00600).
5. 2-Amino-3-oxo-4-phosphonooxybutyrate <=> 3-Amino-2-oxopropyl phosphate. 2-Amino-3-oxo-4-phosphonooxybutyrate <=> 3-Amino-2-oxopropyl phosphate + CO2 (R07406, EC 1.1.1.262). Catalysed by 4-hydroxythreonine-4-phosphate dehydrogenase: pdxA.
6. 3-Amino-2-oxopropyl phosphate <=> Pyridoxine phosphate. 3-Amino-2-oxopropyl phosphate + 1-Deoxy-D-xylulose 5-phosphate <=> Pyridoxine phosphate + Orthophosphate + 2 H2O (R05838, EC 2.6.99.2). Catalysed by pyridoxine 5-phosphate synthase: pdxJ (H3L91_07165).
7. Pyridoxine phosphate <=> Pyridoxal phosphate. Pyridoxine phosphate + Oxygen <=> Hydrogen peroxide + Pyridoxal phosphate (R00278, EC 1.4.3.5). Catalysed by pyridoxamine 5'-phosphate oxidase: pdxH (H3L91_09340).

## Reaction sequence 50 (genes listed for only part of it)
1. Sulfur-carrier protein <=> Adenylyl-[sulfur-carrier protein]. Reaction R07459. No gene is listed for this step.
2. Adenylyl-[sulfur-carrier protein] <=> Thiocarboxy-[sulfur-carrier protein]. Reaction R07461. No gene is listed for this step.
3. New starting compound: Glycine <=> Iminoglycine. Glycine + Oxygen <=> Iminoglycine + Hydrogen peroxide (R07463, EC 1.4.3.19). Catalysed by glycine oxidase: H3L91_09855.
4. 1-Deoxy-D-xylulose 5-phosphate + Iminoglycine + Thiocarboxy-[sulfur-carrier protein] <=> 2-[(2R,5Z)-2-Carboxy-4-methylthiazol-5(2H)-ylidene]ethyl phosphate. 1-Deoxy-D-xylulose 5-phosphate + Iminoglycine + Thiocarboxy-[sulfur-carrier protein] <=> 2-[(2R,5Z)-2-Carboxy-4-methylthiazol-5(2H)-ylidene]ethyl phosphate + Sulfur-carrier protein + 2 H2O (R10247, EC 2.8.1.10). Catalysed by thiazole synthase: H3L91_09830.
5. 2-[(2R,5Z)-2-Carboxy-4-methylthiazol-5(2H)-ylidene]ethyl phosphate <=> 2-(2-Carboxy-4-methylthiazol-5-yl)ethyl phosphate. Reaction R09977. No gene is listed for this step.
6. New starting compound: Aminoimidazole ribotide <=> 4-Amino-2-methyl-5-(phosphooxymethyl)pyrimidine. Reaction R03472. No gene is listed for this step.
7. 4-Amino-2-methyl-5-(phosphooxymethyl)pyrimidine <=> 4-Amino-5-hydroxymethyl-2-methylpyrimidine diphosphate. ATP + 4-Amino-2-methyl-5-(phosphooxymethyl)pyrimidine <=> ADP + 4-Amino-5-hydroxymethyl-2-methylpyrimidine diphosphate (R04509, EC 2.7.4.7). Catalysed by hydroxymethylpyrimidine/phosphomethylpyrimidine kinase: thiD (H3L91_09345).
8. 4-Amino-5-hydroxymethyl-2-methylpyrimidine diphosphate + 2-(2-Carboxy-4-methylthiazol-5-yl)ethyl phosphate <=> Thiamin monophosphate. 4-Amino-5-hydroxymethyl-2-methylpyrimidine diphosphate + 2-(2-Carboxy-4-methylthiazol-5-yl)ethyl phosphate <=> Thiamin monophosphate + Diphosphate + CO2 (R10712, EC 2.5.1.3). Catalysed by thiamine-phosphate pyrophosphorylase: thiE (H3L91_09840).
9. Thiamin monophosphate <=> Thiamin diphosphate. ATP + Thiamin monophosphate <=> ADP + Thiamin diphosphate (R00617, EC 2.7.4.16). Catalysed by thiamine-monophosphate kinase: thiL (H3L91_11790).

## Reaction sequence 51 (genes listed for only part of it)
1. Oxaloacetate + Propanoyl-CoA <=> 2-Methylcitrate. Reaction R00931. No gene is listed for this step.
2. 2-Methylcitrate <=> 2-Methyl-trans-aconitate. Reaction R11263. No gene is listed for this step.
3. 2-Methyl-trans-aconitate <=> (Z)-But-2-ene-1,2,3-tricarboxylate. Reaction R11264. No gene is listed for this step.
4. (Z)-But-2-ene-1,2,3-tricarboxylate <=> (2S,3R)-3-Hydroxybutane-1,2,3-tricarboxylate. (2S,3R)-3-Hydroxybutane-1,2,3-tricarboxylate <=> (Z)-But-2-ene-1,2,3-tricarboxylate + H2O (R04425, EC 4.2.1.99). Catalysed by aconitate hydratase 2 / 2-methylisocitrate dehydratase: acnB.
5. (2S,3R)-3-Hydroxybutane-1,2,3-tricarboxylate <=> Succinate. (2S,3R)-3-Hydroxybutane-1,2,3-tricarboxylate <=> Pyruvate + Succinate (R00409, EC 4.1.3.30). Catalysed by isocitrate/methylisocitrate lyase: H3L91_07185.
6. Succinate <=> Fumarate. Reaction R02164 (sdhA, H3L91_08570, sdhC, sdhD), as in step 8 of reaction sequence 4.
7. Fumarate <=> (S)-Malate. Reaction R01082 (fumC), as in step 9 of reaction sequence 4.
8. (S)-Malate <=> Oxaloacetate. Reaction R00342 (H3L91_07125), as in step 10 of reaction sequence 4.

## Reaction sequence 52 (genes listed for only part of it)
1. L-Valine <=> 3-Methyl-2-oxobutanoic acid. Reaction R01214 (ilvE), as in step 5 of reaction sequence 5.
2. 3-Methyl-2-oxobutanoic acid <=> 2-Dehydropantoate. 5,10-Methylenetetrahydrofolate + 3-Methyl-2-oxobutanoic acid + H2O <=> Tetrahydrofolate + 2-Dehydropantoate (R01226, EC 2.1.2.11). Catalysed by 3-methyl-2-oxobutanoate hydroxymethyltransferase: panB (H3L91_07730).
3. 2-Dehydropantoate <=> (R)-Pantoate. Reaction R02472. No gene is listed for this step.
4. New starting compound: L-Aspartate <=> beta-Alanine. L-Aspartate <=> beta-Alanine + CO2 (R00489, EC 4.1.1.11). Catalysed by aspartate 1-decarboxylase: H3L91_04810.
5. (R)-Pantoate + beta-Alanine <=> Pantothenate. ATP + (R)-Pantoate + beta-Alanine <=> AMP + Diphosphate + Pantothenate (R02473, EC 6.3.2.1). Catalysed by pantoate--beta-alanine ligase: H3L91_07210.

## Reaction sequence 53 (genes listed for only part of it)
1. Nitrate <=> Nitrite. Nitrite + Acceptor + H2O <=> Nitrate + Reduced acceptor (R00798, EC 1.7.99.-). Catalysed by nitrate reductase / nitrite oxidoreductase, alpha subunit: H3L91_06880; nitrate reductase / nitrite oxidoreductase, beta subunit: narH (H3L91_06870); nitrate reductase gamma subunit: narI (H3L91_06860).
2. Nitrite <=> Nitric oxide. Nitric oxide + H2O + Ferricytochrome c <=> Nitrite + Ferrocytochrome c + H+ (R00783, EC 1.7.2.1). Catalysed by nitrite reductase (NO-forming): nirK (H3L91_08520). Alternatively: Nitric oxide + H2O + Oxidized azurin <=> Nitrite + Reduced azurin + H+ (R00785, EC 1.7.2.1). Catalysed by nitrite reductase (NO-forming): nirK.
3. Nitric oxide <=> Nitrous oxide. 2 Nitric oxide + 2 Ferrocytochrome c + 2 H+ <=> Nitrous oxide + 2 Ferricytochrome c + H2O (R00294, EC 1.7.2.5). Catalysed by nitric oxide reductase subunit B: H3L91_08530.
4. Nitrous oxide <=> Nitrogen. Reaction R02804. No gene is listed for this step.

## Reaction sequence 54 (genes listed for only part of it)
1. AMP <=> IMP. Reaction R00181. No gene is listed for this step.
2. IMP <=> Inosine. IMP + H2O <=> Inosine + Orthophosphate (R01126, EC 3.1.3.5). Catalysed by 5'/3'-nucleotidase: surE (H3L91_02770).
3. From the substrate of step 1: AMP <=> Adenosine. AMP + H2O <=> Adenosine + Orthophosphate (R00183, EC 3.1.3.5). Catalysed by 5'/3'-nucleotidase: surE.
4. Adenosine <=> Inosine. Adenosine + H2O <=> Inosine + Ammonia (R01560, EC 3.5.4.4). Catalysed by purine-nucleoside/S-methyl-5'-thioadenosine phosphorylase / adenosine deaminase: pgeF (H3L91_03220).
5. Inosine <=> Hypoxanthine. Inosine + Orthophosphate <=> Hypoxanthine + alpha-D-Ribose 1-phosphate (R01863, EC 2.4.2.1). Catalysed by purine-nucleoside/S-methyl-5'-thioadenosine phosphorylase / adenosine deaminase: pgeF.
6. Hypoxanthine <=> Xanthine. Reaction R01768 or R01769. No gene is listed for this step.
7. Xanthine <=> Urate. Reaction R02103 or R02107. No gene is listed for this step.

## Reaction sequence 55 (genes listed for only part of it)
1. UDP-N-acetyl-alpha-D-glucosamine <=> UDP-N-acetyl-2-amino-2-deoxy-D-glucuronate. UDP-N-acetyl-alpha-D-glucosamine + 2 NAD+ + H2O <=> UDP-N-acetyl-2-amino-2-deoxy-D-glucuronate + 2 NADH + 2 H+ (R00421, EC 1.1.1.136). Catalysed by UDP-N-acetyl-D-glucosamine dehydrogenase: H3L91_10805.
2. UDP-N-acetyl-2-amino-2-deoxy-D-glucuronate <=> UDP-2-acetamido-2-deoxy-alpha-D-ribo-hex-3-uluronate. UDP-N-acetyl-2-amino-2-deoxy-D-glucuronate + NAD+ <=> UDP-2-acetamido-2-deoxy-alpha-D-ribo-hex-3-uluronate + NADH + H+ (R10140, EC 1.1.1.335). Catalysed by UDP-N-acetyl-2-amino-2-deoxyglucuronate dehydrogenase: H3L91_10800.
3. UDP-2-acetamido-2-deoxy-alpha-D-ribo-hex-3-uluronate <=> UDP-2-acetamido-3-amino-2,3-dideoxy-alpha-D-glucuronate. UDP-2-acetamido-2-deoxy-alpha-D-ribo-hex-3-uluronate + L-Glutamate <=> UDP-2-acetamido-3-amino-2,3-dideoxy-alpha-D-glucuronate + 2-Oxoglutarate (R10141, EC 2.6.1.98). Catalysed by UDP-2-acetamido-2-deoxy-ribo-hexuluronate aminotransferase: H3L91_07300.
4. UDP-2-acetamido-3-amino-2,3-dideoxy-alpha-D-glucuronate <=> UDP-2,3-diacetamido-2,3-dideoxy-alpha-D-glucuronate. Acetyl-CoA + UDP-2-acetamido-3-amino-2,3-dideoxy-alpha-D-glucuronate <=> CoA + UDP-2,3-diacetamido-2,3-dideoxy-alpha-D-glucuronate (R10100, EC 2.3.1.201). Catalysed by UDP-2-acetamido-3-amino-2,3-dideoxy-glucuronate N-acetyltransferase: H3L91_07305.
5. UDP-2,3-diacetamido-2,3-dideoxy-alpha-D-glucuronate <=> UDP-2,3-diacetamido-2,3-dideoxy-alpha-D-mannuronate. Reaction R09600. No gene is listed for this step.

## Reaction sequence 56
1. Chorismate <=> Prephenate (R01715, EC 5.4.99.5). Catalysed by chorismate mutase / prephenate dehydratase: pheA (H3L91_07545).
2. Prephenate <=> 3-(4-Hydroxyphenyl)pyruvate. Prephenate + NAD+ <=> 3-(4-Hydroxyphenyl)pyruvate + CO2 + NADH + H+ (R01728, EC 1.3.1.12). Catalysed by prephenate dehydrogenase: H3L91_03915.
3. 3-(4-Hydroxyphenyl)pyruvate <=> L-Tyrosine. L-Tyrosine + 2-Oxoglutarate <=> 3-(4-Hydroxyphenyl)pyruvate + L-Glutamate (R00734, EC 2.6.1.1, 2.6.1.9). Catalysed by aspartate aminotransferase: H3L91_08440; histidinol-phosphate aminotransferase: H3L91_08935.

## Reaction sequence 57 (genes listed for only part of it)
1. Pimeloyl-[acyl-carrier protein] <=> 8-Amino-7-oxononanoate. Reaction R10124. No gene is listed for this step.
2. New starting compound: Pimeloyl-CoA <=> 8-Amino-7-oxononanoate. Reaction R03210. No gene is listed for this step.
3. 8-Amino-7-oxononanoate <=> 7,8-Diaminononanoate. S-Adenosyl-L-methionine + 8-Amino-7-oxononanoate <=> S-Adenosyl-4-methylthio-2-oxobutanoate + 7,8-Diaminononanoate (R03231, EC 2.6.1.62). Catalysed by adenosylmethionine---8-amino-7-oxononanoate aminotransferase: H3L91_10785.
4. 7,8-Diaminononanoate <=> Dethiobiotin. ATP + 7,8-Diaminononanoate + CO2 <=> ADP + Orthophosphate + Dethiobiotin (R03182, EC 6.3.3.3). Catalysed by dethiobiotin synthetase: bioD (H3L91_10790).
5. Dethiobiotin <=> Biotin. Dethiobiotin + Sulfur donor + 2 S-Adenosyl-L-methionine + 2 e- + 2 H+ <=> Biotin + 2 L-Methionine + 2 5'-Deoxyadenosine (R01078, EC 2.8.1.6). Catalysed by biotin synthase: bioB (H3L91_02875).

## Reaction sequence 58 (genes listed for only part of it)
1. Sulfate <=> Adenylyl sulfate. ATP + Sulfate <=> Diphosphate + Adenylyl sulfate (R00529, EC 2.7.7.4). Catalysed by sulfate adenylyltransferase subunit 1: H3L91_05045; sulfate adenylyltransferase subunit 2: cysD (H3L91_05050).
2. Adenylyl sulfate <=> 3'-Phosphoadenylyl sulfate. Reaction R00509. No gene is listed for this step.
3. 3'-Phosphoadenylyl sulfate <=> Sulfite. Thioredoxin + 3'-Phosphoadenylyl sulfate <=> Thioredoxin disulfide + Sulfite + Adenosine 3',5'-bisphosphate (R02021, EC 1.8.4.8). Catalysed by phosphoadenosine phosphosulfate reductase: H3L91_05055.
4. Sulfite <=> Hydrogen sulfide. Hydrogen sulfide + 3 NADP+ + 3 H2O <=> Sulfite + 3 NADPH + 3 H+ (R00858, EC 1.8.1.2). Catalysed by sulfite reductase (NADPH) flavoprotein alpha-component: H3L91_05040; sulfite reductase (NADPH) hemoprotein beta-component: cysI (H3L91_08045).

## Reaction sequence 59 (genes listed for only part of it)
1. Pyruvate <=> (R)-2-Methylmalate. Reaction R07399. No gene is listed for this step.
2. (R)-2-Methylmalate <=> 2-Methylmaleate. (R)-2-Methylmalate <=> 2-Methylmaleate + H2O (R03896, EC 4.2.1.35). Catalysed by 3-isopropylmalate/(R)-2-methylmalate dehydratase large subunit: leuC; 3-isopropylmalate/(R)-2-methylmalate dehydratase small subunit: leuD.
3. 2-Methylmaleate <=> D-erythro-3-Methylmalate. 2-Methylmaleate + H2O <=> D-erythro-3-Methylmalate (R03898, EC 4.2.1.35). Catalysed by 3-isopropylmalate/(R)-2-methylmalate dehydratase large subunit: leuC; 3-isopropylmalate/(R)-2-methylmalate dehydratase small subunit: leuD.
4. D-erythro-3-Methylmalate <=> 2-Oxobutanoate. 2-Oxobutanoate + CO2 + NADH + H+ <=> D-erythro-3-Methylmalate + NAD+ (R00994, EC 1.1.1.85). Catalysed by 3-isopropylmalate dehydrogenase: leuB.

## Reaction sequence 60
1. L-Methionine <=> S-Adenosyl-L-methionine. Orthophosphate + Diphosphate + S-Adenosyl-L-methionine <=> ATP + L-Methionine + H2O (R00177, EC 2.5.1.6). Catalysed by S-adenosylmethionine synthetase: H3L91_00045.

This pathway is Metabolic pathways - Neisseria bacilliformis.
KEGG pathway nbc01100
